A KEGG organism pathway
Organism: Serratia sp. FS14 (Prokaryotes > Bacteria > Enterobacteria > Serratia)
Genes are placed on KEGG's reference pathway by orthology. The organism may not use every step.

Reaction sequence 1
1. Nitrate => Nitrite. Nitrite + Acceptor + H2O <=> Nitrate + Reduced acceptor (R00798, EC 1.7.99.-). Catalysed by nitrate reductase / nitrite oxidoreductase, beta subunit: narH (L085_14365); nitrate reductase gamma subunit: narI (L085_14375). Alternatively: Nitrate + Hydroquinone <=> Nitrite + Quinone + H2O (R09497, EC 1.7.5.1). Catalysed by nitrate reductase / nitrite oxidoreductase, beta subunit: narH; nitrate reductase gamma subunit: narI.
2. Nitrite => Ammonia. Ammonia + 3 NAD+ + 2 H2O <=> Nitrite + 3 NADH + 3 H+ (R00787, EC 1.7.1.15). Catalysed by nitrite reductase (NADH) large subunit: L085_03010; nitrite reductase (NADH) small subunit: nirD (L085_03015).

Name of this pathway: Nitrogen cycle - Serratia sp. FS14
KEGG pathway serf01310
Class: Pathway map

This map is essentially the same as map00910 Nitrogen metabolism, but an emphasis here is how chemical compounds are transformed as a biogeochemical cycle and how different microorganisms are involved in specific transformation processes represented by KEGG module M numbers. They include: nitrogen fixation of converting atmospheric nitrogen to ammonia by diazotrophs, such as Rhizobium and Klebsiella, nitrification or oxidation of ammonia to nitrite and nitrate by denitrifying bacteria, such as Nitrosospira, denitrification or reduction of nitrate ultimately to molecular nitrogen by denitrifying bacteria, such as Pseudomonas, dissimilatory nitrate reduction from nitrate to ammonia by many bacteria including Enterobacteria, and annamox or anaerobic ammonium oxidation for conversion of nitrite and ammonium ion directly to molecular nitrogen by certain Planctomycetota. In the nitrogen cycle, eukaryotes are involved only in the energy-consuming assimilatory nitrate reduction. More details of organism groups responsible for each transformation step can be viewed from Taxonomy mapping.
